Cell Envelope Biosynthesis in an organism or community that the file does not name
Subsystem of lane121s003980_megahit (franciscozorrilla/soil_auxo), a genome-scale metabolic model of an organism or community that the file does not name. It holds 41 reactions and 30 genes.
The model file names no subsystems; reactions are grouped by the subsystem or pathway that their identifiers have in BiGG, VMH, KEGG or MetaCyc, so a group may be only a fragment of its pathway.

1. D-alanine-D-alanine ligase (reversible), EC 6.3.2.4
   2 D-Alanine + ATP <-> ADP + D-Alanyl-D-alanine + H+ + Phosphate  (cytosol)
   Genes: k141_162_flag_0_multi_262_9107_len_70559_37 or k141_163_flag_1_multi_202_9639_len_280140_214

2. UDP-N-acetylmuramoyl-L-alanyl-D-glutamyl-meso-2,6-diaminopimeloyl-D-alanyl-D-alanine synthetase, EC 6.3.2.10
   D-Alanyl-D-alanine + ATP + UDP-N-acetylmuramoyl-L-alanyl-D-gamma-glutamyl-meso-2,6-diaminopimelate -> ADP + H+ + Phosphate + UDP-N-acetylmuramoyl-L-alanyl-D-glutamyl-meso-2,6-diaminopimeloyl-D-alanyl-D-alanine  (cytosol)
   Genes: k141_162_flag_0_multi_262_9107_len_70559_36

3. Phospho-N-acetylmuramoyl-pentapeptide-transferase (meso-2,6-diaminopimelate), EC 2.7.8.13
   Undecaprenyl phosphate + UDP-N-acetylmuramoyl-L-alanyl-D-glutamyl-meso-2,6-diaminopimeloyl-D-alanyl-D-alanine -> Undecaprenyl-diphospho-N-acetylmuramoyl-L-alanyl-D-glutamyl-meso-2,6-diaminopimeloyl-D-alanyl-D-alanine + UMP  (cytosol)
   Genes: k141_137_flag_0_multi_243_9786_len_578528_260

4. UDP-N-acetylglucosamine-N-acetylmuramyl-(pentapeptide)pyrophosphoryl-undecaprenol N-acetylglucosamine transferase, EC 2.4.1.227
   UDP-N-acetyl-D-glucosamine + Undecaprenyl-diphospho-N-acetylmuramoyl-L-alanyl-D-glutamyl-meso-2,6-diaminopimeloyl-D-alanyl-D-alanine -> H+ + Undecaprenyl-diphospho-N-acetylmuramoyl-(N-acetylglucosamine)-L-ala-D-glu-meso-2,6-diaminopimeloyl-D-ala-D-ala + UDP  (cytosol)
   Genes: k141_137_flag_0_multi_243_9786_len_578528_257 or k141_137_flag_0_multi_243_9786_len_578528_613

5. Fatty-acid-CoA ligase (decanoate transport via vectoral Co-A coupling)
   ATP [cytosol] + CoA [cytosol] + Decanoate (n-C10:0) [periplasm] + H+ [periplasm] -> AMP [cytosol] + Decanoyl-CoA (n-C10:0CoA) [cytosol] + H+ [cytosol] + Diphosphate [cytosol]
   Genes: k141_107_flag_0_multi_211_8288_len_29724_20 or k141_109_flag_0_multi_231_9899_len_274017_96 or k141_160_flag_0_multi_220_9772_len_231977_90

6. Fatty-acid-CoA ligase (dodecanoate transport via vectoral Co-A coupling)
   ATP [cytosol] + CoA [cytosol] + Dodecanoate (n-C12:0) [periplasm] + H+ [periplasm] -> AMP [cytosol] + Dodecanoyl-CoA (n-C12:0CoA) [cytosol] + H+ [cytosol] + Diphosphate [cytosol]
   Genes: k141_107_flag_0_multi_211_8288_len_29724_20 or k141_109_flag_0_multi_231_9899_len_274017_96 or k141_160_flag_0_multi_220_9772_len_231977_90

7. Fatty-acid-CoA thioesterase (dodecanoate), EC 3.1.2.2
   Dodecanoyl-CoA (n-C12:0CoA) + H2O -> CoA + Dodecanoate (n-C12:0) + H+  (cytosol)

8. Acyl-[acyl-carrier-protein] synthetase  (n-C12:0), EC 6.2.1.
   Acyl carrier protein + ATP + Dodecanoate (n-C12:0) -> AMP + Dodecanoyl-ACP (n-C12:0ACP) + Diphosphate  (cytosol)
   Genes: k141_124_flag_0_multi_258_5493_len_283475_268 or k141_137_flag_0_multi_243_9786_len_578528_197

9. Fatty-acid-CoA ligase (tetradecanoate transport via vectoral Co-A coupling)
   ATP [cytosol] + CoA [cytosol] + H+ [periplasm] + Tetradecanoate (n-C14:0) [periplasm] -> AMP [cytosol] + H+ [cytosol] + Diphosphate [cytosol] + Tetradecanoyl-CoA (n-C14:0CoA) [cytosol]
   Genes: k141_107_flag_0_multi_211_8288_len_29724_20 or k141_109_flag_0_multi_231_9899_len_274017_96 or k141_160_flag_0_multi_220_9772_len_231977_90

10. Fatty-acid-CoA thioesterase (tetradecanoate), EC 3.1.2.2
   H2O + Tetradecanoyl-CoA (n-C14:0CoA) -> CoA + H+ + Tetradecanoate (n-C14:0)  (cytosol)
   Genes: k141_160_flag_0_multi_220_9772_len_231977_159

11. Fatty-acid-CoA ligase (tetradecenoate transport via vectoral Co-A coupling)
   ATP [cytosol] + CoA [cytosol] + H+ [periplasm] + Tetradecenoate (n-C14:1) [periplasm] -> AMP [cytosol] + H+ [cytosol] + Diphosphate [cytosol] + Tetradecenoyl-CoA (n-C14:1CoA) [cytosol]
   Genes: k141_107_flag_0_multi_211_8288_len_29724_20 or k141_109_flag_0_multi_231_9899_len_274017_96 or k141_160_flag_0_multi_220_9772_len_231977_90

12. Fatty-acid-CoA thioesterase (tetradecenoate)
   H2O + Tetradecenoyl-CoA (n-C14:1CoA) -> CoA + H+ + Tetradecenoate (n-C14:1)  (cytosol)

13. Acyl-[acyl-carrier-protein] synthetase  (n-C14:1), EC 6.2.1.20
   Acyl carrier protein + ATP + Tetradecenoate (n-C14:1) -> AMP + Diphosphate + Cis-tetradec-7-enoyl-[acyl-carrier protein] (n-C14:1)  (cytosol)
   Genes: k141_124_flag_0_multi_258_5493_len_283475_268 or k141_137_flag_0_multi_243_9786_len_578528_197

14. Fatty-acid-CoA ligase (hexadecanoate transport via vectoral Co-A coupling)
   ATP [cytosol] + CoA [cytosol] + H+ [periplasm] + Hexadecanoate (n-C16:0) [periplasm] -> AMP [cytosol] + H+ [cytosol] + Palmitoyl-CoA (n-C16:0CoA) [cytosol] + Diphosphate [cytosol]
   Genes: k141_107_flag_0_multi_211_8288_len_29724_20 or k141_109_flag_0_multi_231_9899_len_274017_96 or k141_160_flag_0_multi_220_9772_len_231977_90

15. Fatty-acid-CoA thioesterase (hexadecanoate), EC 3.1.2.2, 3.1.2.22
   H2O + Palmitoyl-CoA (n-C16:0CoA) -> CoA + H+ + Hexadecanoate (n-C16:0)  (cytosol)
   Genes: k141_160_flag_0_multi_220_9772_len_231977_159

16. Fatty-acid-CoA ligase (hexadecenoate transport via vectoral Co-A coupling)
   ATP [cytosol] + CoA [cytosol] + H+ [periplasm] + Hexadecenoate (n-C16:1) [periplasm] -> AMP [cytosol] + H+ [cytosol] + Hexadecenoyl-CoA (n-C16:1CoA) [cytosol] + Diphosphate [cytosol]
   Genes: k141_107_flag_0_multi_211_8288_len_29724_20 or k141_109_flag_0_multi_231_9899_len_274017_96 or k141_160_flag_0_multi_220_9772_len_231977_90

17. Fatty-acid-CoA thioesterase (hexadecenoate)
   H2O + Hexadecenoyl-CoA (n-C16:1CoA) -> CoA + H+ + Hexadecenoate (n-C16:1)  (cytosol)
   Genes: k141_160_flag_0_multi_220_9772_len_231977_159

18. Acyl-[acyl-carrier-protein] synthetase  (n-C16:1)
   Acyl carrier protein + ATP + Hexadecenoate (n-C16:1) -> AMP + Cis-hexadec-9-enoyl-[acyl-carrier protein] (n-C16:1) + Diphosphate  (cytosol)
   Genes: k141_124_flag_0_multi_258_5493_len_283475_268 or k141_137_flag_0_multi_243_9786_len_578528_197

19. Fatty-acid-CoA ligase (octadecanoate transport via vectoral Co-A coupling)
   ATP [cytosol] + CoA [cytosol] + H+ [periplasm] + Octadecanoate (n-C18:0) [periplasm] -> AMP [cytosol] + H+ [cytosol] + Diphosphate [cytosol] + Stearoyl-CoA (n-C18:0CoA) [cytosol]
   Genes: k141_107_flag_0_multi_211_8288_len_29724_20 or k141_109_flag_0_multi_231_9899_len_274017_96 or k141_160_flag_0_multi_220_9772_len_231977_90

20. Fatty-acid-CoA thioesterase (octadecanoate), EC 3.1.2.2
   H2O + Stearoyl-CoA (n-C18:0CoA) -> CoA + H+ + Octadecanoate (n-C18:0)  (cytosol)

21. Fatty-acid-CoA ligase (octadecenoate transport via vectoral Co-A coupling)
   ATP [cytosol] + CoA [cytosol] + H+ [periplasm] + Octadecenoate (n-C18:1) [periplasm] -> AMP [cytosol] + H+ [cytosol] + Octadecenoyl-CoA (n-C18:1CoA) [cytosol] + Diphosphate [cytosol]
   Genes: k141_107_flag_0_multi_211_8288_len_29724_20 or k141_109_flag_0_multi_231_9899_len_274017_96 or k141_160_flag_0_multi_220_9772_len_231977_90

22. Fatty-acid-CoA thioesterase (octadecenoate)
   H2O + Octadecenoyl-CoA (n-C18:1CoA) -> CoA + H+ + Octadecenoate (n-C18:1)  (cytosol)

23. Fatty-acid-CoA ligase (hexanoate transport via vectoral Co-A coupling)
   ATP [cytosol] + CoA [cytosol] + H+ [periplasm] + Hexanoate (n-C6:0) [periplasm] -> AMP [cytosol] + H+ [cytosol] + Hexanoyl-CoA (n-C6:0CoA) [cytosol] + Diphosphate [cytosol]
   Genes: k141_107_flag_0_multi_211_8288_len_29724_20 or k141_109_flag_0_multi_231_9899_len_274017_96 or k141_160_flag_0_multi_220_9772_len_231977_90

24. Fatty-acid-CoA ligase (octanoate transport via vectoral Co-A coupling)
   ATP [cytosol] + CoA [cytosol] + H+ [periplasm] + Octanoate (n-C8:0) [periplasm] -> AMP [cytosol] + H+ [cytosol] + Octanoyl-CoA (n-C8:0CoA) [cytosol] + Diphosphate [cytosol]
   Genes: k141_107_flag_0_multi_211_8288_len_29724_20 or k141_109_flag_0_multi_231_9899_len_274017_96 or k141_160_flag_0_multi_220_9772_len_231977_90

25. Glucosamine-1-phosphate N-acetyltransferase, EC 2.3.1.157, 2.3.1.4
   Acetyl-CoA + D-Glucosamine 1-phosphate -> N-Acetyl-D-glucosamine 1-phosphate + CoA + H+  (cytosol)
   Genes: k141_138_flag_1_multi_278_8575_len_48767_29

26. UDP-N-acetylglucosamine diphosphorylase, EC 2.7.7.23
   N-Acetyl-D-glucosamine 1-phosphate + H+ + UTP -> Diphosphate + UDP-N-acetyl-D-glucosamine  (cytosol)
   Genes: k141_138_flag_1_multi_278_8575_len_48767_29

27. UDP-N-acetylglucosamine 1-carboxyvinyltransferase, EC 2.5.1.7
   Phosphoenolpyruvate + UDP-N-acetyl-D-glucosamine -> Phosphate + UDP-N-acetyl-3-O-(1-carboxyvinyl)-D-glucosamine  (cytosol)
   Genes: k141_16_flag_0_multi_265_9762_len_279124_159 or k141_16_flag_0_multi_265_9762_len_279124_207

28. UDP-N-acetylenolpyruvoylglucosamine reductase, EC 1.3.1.98
   H+ + NADPH + UDP-N-acetyl-3-O-(1-carboxyvinyl)-D-glucosamine -> NADP+ + UDP-N-acetylmuramate  (cytosol)
   Genes: k141_137_flag_0_multi_243_9786_len_578528_256

29. UDP-N-acetylmuramoyl-L-alanine synthetase, EC 6.3.2.8
   L-Alanine + ATP + UDP-N-acetylmuramate -> ADP + H+ + Phosphate + UDP-N-acetylmuramoyl-L-alanine  (cytosol)
   Genes: k141_133_flag_1_multi_255_0000_len_171254_4

30. UDP-N-acetylmuramoyl-L-alanyl-D-glutamate synthetase, EC 6.3.2.9
   ATP + D-Glutamate + UDP-N-acetylmuramoyl-L-alanine -> ADP + H+ + Phosphate + UDP-N-acetylmuramoyl-L-alanyl-D-glutamate  (cytosol)
   Genes: k141_137_flag_0_multi_243_9786_len_578528_259

31. UDP-N-acetylmuramoyl-L-alanyl-D-glutamyl-meso-2,6-diaminopimelate synthetase, EC 6.3.2.13
   Meso-2,6-Diaminoheptanedioate + ATP + UDP-N-acetylmuramoyl-L-alanyl-D-glutamate -> ADP + H+ + Phosphate + UDP-N-acetylmuramoyl-L-alanyl-D-gamma-glutamyl-meso-2,6-diaminopimelate  (cytosol)
   Genes: k141_137_flag_0_multi_243_9786_len_578528_261

32. UTP-glucose-1-phosphate uridylyltransferase (irreversible), EC 2.7.7.64, 2.7.7.9
   D-Glucose 1-phosphate + H+ + UTP -> Diphosphate + UDPglucose  (cytosol)
   Genes: k141_124_flag_0_multi_258_5493_len_283475_282

33. Glutamine-fructose-6-phosphate transaminase, EC 2.6.1.16
   D-Fructose 6-phosphate + L-Glutamine -> D-Glucosamine 6-phosphate + L-Glutamate  (cytosol)
   Genes: k141_130_flag_0_multi_277_8506_len_44634_6

34. Phosphoglucosamine mutase, EC 5.4.2.10
   D-Glucosamine 1-phosphate <-> D-Glucosamine 6-phosphate  (cytosol)
   Genes: k141_130_flag_0_multi_277_8506_len_44634_5

35. Glutamate racemase, EC 5.1.1.3
   D-Glutamate <-> L-Glutamate  (cytosol)
   Genes: k141_91_flag_0_multi_246_0000_len_229253_206

36. Myo-inositol 1-phosphatase, EC 3.1.3.25
   H2O + 1D-myo-Inositol 1-phosphate -> Myo-Inositol + Phosphate  (cytosol)
   Genes: k141_137_flag_0_multi_243_9786_len_578528_305

37. Undecaprenyl-diphosphatase
   H2O + Undecaprenyl diphosphate -> H+ + Phosphate + Undecaprenyl phosphate  (cytosol)
   Genes: k141_136_flag_0_multi_240_8043_len_138752_73 or k141_141_flag_1_multi_250_9676_len_185380_128 or k141_163_flag_1_multi_202_9639_len_280140_240 or k141_163_flag_1_multi_202_9639_len_280140_285 or k141_164_flag_0_multi_159_6982_len_12786_3 or k141_20_flag_0_multi_467_0000_len_7029_4

38. Undecaprenyl-diphosphatase (periplasm)
   H2O + Undecaprenyl diphosphate -> H+ + Phosphate + Undecaprenyl phosphate  (extracellular space)
   Genes: k141_163_flag_1_multi_202_9639_len_280140_285

39. Undecaprenyl phosphate transport (external to cytoplasm)
   Undecaprenyl phosphate [extracellular space] -> Undecaprenyl phosphate [cytosol]

40. Acyl-[acyl-carrier-protein] synthetase  (n-C8:0), EC 6.2.1.
   Acyl carrier protein + ATP + Octanoate (n-C8:0) -> AMP + Octanoyl-ACP (n-C8:0ACP) + Diphosphate  (cytosol)
   Genes: k141_124_flag_0_multi_258_5493_len_283475_268 or k141_137_flag_0_multi_243_9786_len_578528_197

41. Fatty-acyl-ACP hydrolase, EC 3.1.2.21
   H2O + Octanoyl-ACP (n-C8:0ACP) -> Acyl carrier protein + H+ + Octanoate (n-C8:0)  (cytosol)

Genes: k141_124_flag_0_multi_258_5493_len_283475_268, k141_137_flag_0_multi_243_9786_len_578528_197, k141_162_flag_0_multi_262_9107_len_70559_37, k141_163_flag_1_multi_202_9639_len_280140_214, k141_160_flag_0_multi_220_9772_len_231977_159, k141_107_flag_0_multi_211_8288_len_29724_20, k141_109_flag_0_multi_231_9899_len_274017_96, k141_160_flag_0_multi_220_9772_len_231977_90, k141_138_flag_1_multi_278_8575_len_48767_29, k141_124_flag_0_multi_258_5493_len_283475_282, k141_130_flag_0_multi_277_8506_len_44634_6, k141_91_flag_0_multi_246_0000_len_229253_206, k141_137_flag_0_multi_243_9786_len_578528_305, k141_137_flag_0_multi_243_9786_len_578528_260, k141_130_flag_0_multi_277_8506_len_44634_5, k141_137_flag_0_multi_243_9786_len_578528_261, k141_16_flag_0_multi_265_9762_len_279124_159, k141_16_flag_0_multi_265_9762_len_279124_207, k141_137_flag_0_multi_243_9786_len_578528_257, k141_137_flag_0_multi_243_9786_len_578528_613, k141_137_flag_0_multi_243_9786_len_578528_259, k141_133_flag_1_multi_255_0000_len_171254_4, k141_137_flag_0_multi_243_9786_len_578528_256, k141_136_flag_0_multi_240_8043_len_138752_73, k141_141_flag_1_multi_250_9676_len_185380_128, k141_163_flag_1_multi_202_9639_len_280140_240, k141_163_flag_1_multi_202_9639_len_280140_285, k141_164_flag_0_multi_159_6982_len_12786_3, k141_20_flag_0_multi_467_0000_len_7029_4, k141_162_flag_0_multi_262_9107_len_70559_36